One subsystem of JB_bin_3_pep (JianfengLiu1/Biohydrogen_GEMs_iMeta), a genome-scale metabolic model of an organism or community that the file does not name: 12 reactions and 16 genes.
The model file names no subsystems; reactions are grouped by the subsystem or pathway that their identifiers have in BiGG, VMH, KEGG or MetaCyc, so a group may be only a fragment of its pathway.

- D-Glucose 6-phosphate + NADP+ ⇌ 6-phospho-D-glucono-1,5-lactone + H+ + NADPH in the cytosol. Glucose 6-phosphate dehydrogenase (EC 1.1.1.363, 1.1.1.49), no gene assigned.
- 6-phospho-D-glucono-1,5-lactone + H2O → 6-Phospho-D-gluconate + H+ in the cytosol. 6-phosphogluconolactonase (EC 3.1.1.31), encoded by JB_bin_3_GM000312.
- 6-Phospho-D-gluconate → 2-Dehydro-3-deoxy-D-gluconate 6-phosphate + H2O in the cytosol. 6-phosphogluconate dehydratase (EC 4.2.1.12), encoded by JB_bin_3_GM001733 or JB_bin_3_GM001769.
- 2-Dehydro-3-deoxy-D-gluconate 6-phosphate → Glyceraldehyde 3-phosphate + Pyruvate in the cytosol. 2-dehydro-3-deoxy-phosphogluconate aldolase (EC 4.1.2.14, 4.1.2.55), encoded by JB_bin_3_GM001563.
- Alpha-D-Ribose 5-phosphate + D-Xylulose 5-phosphate ⇌ Glyceraldehyde 3-phosphate + Sedoheptulose 7-phosphate in the cytosol. Transketolase (EC 2.2.1.1), encoded by JB_bin_3_GM000205 or JB_bin_3_GM000206 or JB_bin_3_GM000977 or JB_bin_3_GM000978 or (JB_bin_3_GM000977 and JB_bin_3_GM000978).
- D-Erythrose 4-phosphate + D-Xylulose 5-phosphate ⇌ D-Fructose 6-phosphate + Glyceraldehyde 3-phosphate in the cytosol. Transketolase (EC 2.2.1.1), encoded by JB_bin_3_GM000205 or JB_bin_3_GM000206 or JB_bin_3_GM000977 or JB_bin_3_GM000978 or (JB_bin_3_GM000977 and JB_bin_3_GM000978).
- ATP + Sedoheptulose 7-phosphate → ADP + H+ + Sedoheptulose 1,7-bisphosphate in the cytosol. Phosphofructokinase (s7p) (EC 2.7.1.11), encoded by JB_bin_3_GM001545.
- Sedoheptulose 1,7-bisphosphate ⇌ Dihydroxyacetone phosphate + D-Erythrose 4-phosphate in the cytosol. Sedoheptulose 1,7-bisphosphate D-glyceraldehyde-3-phosphate-lyase (EC 4.1.2.13), encoded by JB_bin_3_GM001157 or JB_bin_3_GM002150.
- D-Glucose 6-phosphate ⇌ Beta D glucose 6 phosphate in the cytosol. Glucose 6 phosphate isomerase (EC 5.1.3.15, 5.3.1.9), encoded by JB_bin_3_GM000524.
- 2-deoxy-alpha-D-ribose 1-phosphate → 2-Deoxy-D-ribose 5-phosphate + 2 H+ in the cytosol. PPM2_2, encoded by JB_bin_3_GM001840.
- Alpha-D-Ribose 5-phosphate ⇌ D-Ribulose 5-phosphate in the cytosol. Ribose-5-phosphate isomerase (EC 5.3.1.6), encoded by JB_bin_3_GM001388 or JB_bin_3_GM001558.
- D-Ribulose 5-phosphate ⇌ D-Xylulose 5-phosphate in the cytosol. Ribulose 5-phosphate 3-epimerase (EC 5.1.3.1), encoded by JB_bin_3_GM000897.

Genes: JB_bin_3_GM001563, JB_bin_3_GM001733, JB_bin_3_GM001769, JB_bin_3_GM001157, JB_bin_3_GM002150, JB_bin_3_GM000524, JB_bin_3_GM001545, JB_bin_3_GM000312, JB_bin_3_GM001840, JB_bin_3_GM000897, JB_bin_3_GM001388, JB_bin_3_GM001558, JB_bin_3_GM000205, JB_bin_3_GM000206, JB_bin_3_GM000977, JB_bin_3_GM000978

Subsystem: Pentose phosphate pathway